Biosynthesis of vancomycin group antibiotics in Ruminococcus sp. CAG:563 (metagenomic species pangenome msp_0708)
Subsystem of Gut microbiome atlas model msp_0708, a genome-scale metabolic model of Ruminococcus sp. CAG:563 (metagenomic species pangenome msp_0708). It holds 3 reactions.
The model file names no subsystems; reactions are grouped by the subsystem or pathway that their identifiers have in BiGG, VMH, KEGG or MetaCyc, so a group may be only a fragment of its pathway.

- FMN + (S)-4-Hydroxymandelate -> FMNH2 + 4-Hydroxybenzoylformate in the cytosol. rxn04482, no gene assigned.
- L-Tyrosine + 4-Hydroxybenzoylformate <-> p-hydroxyphenylpyruvate + L-4-Hydroxyphenylglycine in the cytosol. rxn04475 (EC 2.6.1.103), no gene assigned.
- Pyridoxamine phosphate + 3,5-Dihydroxyphenylglyoxylate <-> Pyridoxal phosphate + 3,5-Dihydroxy-phenylglycine in the cytosol. rxn04483, no gene assigned.